AGORA2 Streptococcus agalactiae GB00202: Valine, leucine, and isoleucine metabolism
Organism: Streptococcus agalactiae GB00202
12 reactions and 6 genes.

- H+ + 2 Pyruvate → (S)-2-Acetolactate + CO2 in the cytosol. acetolactate synthase (EC 2.2.1.6), encoded by alsS [WP_000140344.1].
- H+ + Pyruvate + Thiamine diphosphate → CO2 + Hydroxy ethyl Thiamin diphosphate in the cytosol. pyruvatethiamin diphosphate acetaldehydetransferase (EC 2.2.1.6), encoded by SAG0315_RS119375 or alsS [WP_000140344.1].
- 3-hydroxy-2-methylpropanoate + NAD+ → 2-methyl-3-oxopropanoate + H+ + NADH in the cytosol. 3 hydroxyisobutyrate dehydrogenase (EC 1.1.1.31), encoded by SAG0315_RS117815.
- 2-Oxoglutarate + L-isoleucine ⇌ 3-methyl-2-oxopentanoate + L-glutamate in the cytosol. Isoleucine Transaminase (EC 2.6.1.42), encoded by 1154906.3.945_18.peg.
- 3-methyl-2-oxopentanoate + CoA + NAD+ → 2-methylbutanoyl-CoA(4-) + CO2 + NADH in the cytosol. 2-oxoisovalerate dehydrogenase (acylating; 3-methyl-2-oxopentanoate) (EC 1.2.1.25), no gene assigned.
- 2-Oxoglutarate + L-leucine ⇌ 4-methyl-2-oxopentanoate + L-glutamate in the cytosol. Leucine Transaminase (EC 2.6.1.42, 2.6.1.6, 2.6.1.67), encoded by 1154906.3.945_18.peg.
- 4-methyl-2-oxopentanoate + CoA + NAD+ ⇌ CO2 + Isovaleryl-CoA + NADH in the cytosol. 2-oxoisovalerate dehydrogenase (acylating; 4-methyl-2-oxopentaoate) (EC 1.2.1.25), no gene assigned.
- 2-Oxoglutarate + L-valine ⇌ 3-methyl-2-oxobutanoate + L-glutamate in the cytosol. Valine Transaminase (EC 2.6.1.42, 2.6.1.6), encoded by 1154906.3.945_18.peg.
- (S)-2-Aceto-2-hydroxybutanoate + H+ + NADPH ⇌ (R)-2,3-Dihydroxy-3-methylpentanoate + NADP+ in the cytosol. ketol-acid reductoisomerase (2-Acetolactate) (EC 1.1.1.86), no gene assigned.
- (R)-2,3-Dihydroxy-3-methylpentanoate → 3-methyl-2-oxopentanoate + H2O in the cytosol. Dihydroxy-acid dehydratase (2,3-dihydroxy-3-methylpentanoate) (EC 4.2.1.9), no gene assigned.
- 2-methylacetoacetyl-CoA(4-) + CoA → Acetyl-CoA + Propanoyl-CoA in the cytosol. 2-Methylacetyl-CoA thiolase (EC 2.3.1.16), encoded by SAG0315_RS115275.
- L-erythro-3-Methylmalyl-CoA ⇌ H2O + H+ + Mesaconyl-CoA in the cytosol. (2R,3S)-2-methylmalyl-CoA hydro-lyase (2-methylfumaryl-CoA-forming), encoded by WP_000667365.1.